# Carbon metabolism - Flavobacterium davisii
KEGG pathway fdv01200
Organism: Flavobacterium davisii (Prokaryotes > Bacteria > Bacteroidota > Flavobacterium)
The steps and any description are KEGG's general ones. This genome's genes are matched to them by orthology.
Only part of this genome's gene assignments is listed here.
Class: Pathway map

Citrate cycle, first carbon oxidation, oxaloacetate => 2-oxoglutarate (module M00010, partly present)
1) Oxaloacetate + Acetyl-CoA <=> Citrate. Citrate + CoA <=> Acetyl-CoA + H2O + Oxaloacetate (R00351, EC 2.3.3.1). Catalysed by citrate synthase: JJC05_03975.
2) Citrate => Isocitrate. Reaction R01325 then R01900 or R01324.
3) Isocitrate => 2-Oxoglutarate. Isocitrate + NADP+ <=> Oxalosuccinate + NADPH + H+ (R01899, EC 1.1.1.42). Catalysed by isocitrate dehydrogenase: JJC05_13105. Then: Oxalosuccinate <=> 2-Oxoglutarate + CO2 (R00268, EC 1.1.1.42). Catalysed by isocitrate dehydrogenase: JJC05_13105. Alternatively: Isocitrate + NADP+ <=> 2-Oxoglutarate + CO2 + NADPH + H+ (R00267, EC 1.1.1.42). Catalysed by isocitrate dehydrogenase: JJC05_13105.

Further reactions
- Acetyl-CoA => Malonyl-CoA. ATP + Acetyl-CoA + HCO3- <=> ADP + Orthophosphate + Malonyl-CoA (R00742, EC 6.4.1.2). Catalysed by acetyl-CoA carboxylase carboxyl transferase subunit beta: accD (JJC05_06210); acetyl-CoA carboxylase biotin carboxyl carrier protein: accB (JJC05_09505).
- (S)-Methylmalonyl-CoA => (R)-Methylmalonyl-CoA. (R)-Methylmalonyl-CoA <=> (S)-Methylmalonyl-CoA (R02765, EC 5.1.99.1). Catalysed by methylmalonyl-CoA/ethylmalonyl-CoA epimerase: mce (JJC05_07025).
- Succinate <=> Fumarate. Quinone + Succinate <=> Hydroquinone + Fumarate (R02164, EC 1.3.5.1). Catalysed by succinate dehydrogenase iron-sulfur subunit: JJC05_07895; succinate dehydrogenase cytochrome b subunit: JJC05_07910.
- Succinate <=> Succinyl-CoA. ATP + Succinate + CoA <=> ADP + Orthophosphate + Succinyl-CoA (R00405, EC 6.2.1.5). Catalysed by succinyl-CoA synthetase beta subunit: sucC (JJC05_15440).
- (2S)-Ethylmalonyl-CoA <=> (2R)-Ethylmalonyl-CoA (R09979, EC 5.1.99.1). Catalysed by methylmalonyl-CoA/ethylmalonyl-CoA epimerase: mce.
- D-Glyceraldehyde 3-phosphate + Glycerone phosphate <=> D-Fructose 1,6-bisphosphate. D-Fructose 1,6-bisphosphate <=> Glycerone phosphate + D-Glyceraldehyde 3-phosphate (R01068, EC 4.1.2.13). Catalysed by fructose-bisphosphate aldolase, class II: fbaA (JJC05_06205).
- D-Erythrose 4-phosphate + Glycerone phosphate => Sedoheptulose 1,7-bisphosphate. Sedoheptulose 1,7-bisphosphate <=> Glycerone phosphate + D-Erythrose 4-phosphate (R01829, EC 4.1.2.13). Catalysed by fructose-bisphosphate aldolase, class II: fbaA.
- D-Erythrose 4-phosphate + D-Fructose 6-phosphate <=> Sedoheptulose 7-phosphate + D-Glyceraldehyde 3-phosphate. Sedoheptulose 7-phosphate + D-Glyceraldehyde 3-phosphate <=> D-Erythrose 4-phosphate + D-Fructose 6-phosphate (R08575, EC 2.2.1.2). Catalysed by transaldolase: fsa (JJC05_14780).
- D-Ribose 5-phosphate <=> D-Ribulose 5-phosphate (R01056, EC 5.3.1.6). Catalysed by ribose 5-phosphate isomerase B: rpiB (JJC05_08650).
- 2-Phospho-D-glycerate <=> Phosphoenolpyruvate. 2-Phospho-D-glycerate <=> Phosphoenolpyruvate + H2O (R00658, EC 4.2.1.11). Catalysed by enolase 1/2/3: eno (JJC05_04300).
- Hydrogen peroxide => Oxygen. 2 Hydrogen peroxide <=> Oxygen + 2 H2O (R00009, EC 1.11.1.6). Catalysed by catalase: JJC05_00610.
- Glycine => L-Serine. 5,10-Methylenetetrahydrofolate + Glycine + H2O <=> Tetrahydrofolate + L-Serine (R00945, EC 2.1.2.1). Catalysed by glycine hydroxymethyltransferase: JJC05_01395.
- Glycine => Ammonia. Glycine + Tetrahydrofolate + NAD+ <=> 5,10-Methylenetetrahydrofolate + Ammonia + CO2 + NADH + H+ (R01221, EC 1.4.1.27). Catalysed by glycine cleavage system T protein (aminomethyltransferase): gcvT (JJC05_14700); glycine cleavage system H protein: gcvH (JJC05_06775).
- [Protein]-S8-aminomethyldihydrolipoyllysine + Tetrahydrofolate <=> Dihydrolipoylprotein + 5,10-Methylenetetrahydrofolate + Ammonia (R04125, EC 2.1.2.10). Catalysed by glycine cleavage system T protein (aminomethyltransferase): gcvT.
- 3-Phospho-D-glycerate => 3-Phosphonooxypyruvate. 3-Phospho-D-glycerate + NAD+ <=> 3-Phosphonooxypyruvate + NADH + H+ (R01513, EC 1.1.1.95). Catalysed by D-3-phosphoglycerate dehydrogenase / 2-oxoglutarate reductase: serA (JJC05_05215).
- O-Acetyl-L-serine + Hydrogen sulfide => L-Cysteine. O-Acetyl-L-serine + Hydrogen sulfide <=> L-Cysteine + Acetate (R00897, EC 2.5.1.47). Catalysed by cysteine synthase: cysK (JJC05_05980).
- Pyruvate => Acetyl-CoA. Pyruvate + CoA + NAD+ <=> Acetyl-CoA + CO2 + NADH + H+ (R00209, EC 1.2.1.104). Catalysed by pyruvate dehydrogenase E1 component subunit alpha: pdhA (JJC05_11780).

Modules complete in this genome
- Pentose phosphate pathway, non-oxidative phase, fructose-6P => ribose-5P (M00007)
